One subsystem of SRR9206215.asm1 (Gibbons-Lab/2021_microbiome_course_data), a genome-scale metabolic model of an organism or community that the file does not name: 28 reactions and 29 genes.
The model file names no subsystems; reactions are grouped by the subsystem or pathway that their identifiers have in BiGG, VMH, KEGG or MetaCyc, so a group may be only a fragment of its pathway.

reaction | equation | compartment | EC | gene rule | PMID
Adenylosuccinate synthase | L-Aspartate + GTP + IMP → N6-(1,2-Dicarboxyethyl)-AMP + GDP + 2 H+ + Phosphate | cytosol | 6.3.4.4 | k141_38_14 | -
Adenylsuccinate lyase | N6-(1,2-Dicarboxyethyl)-AMP ⇌ AMP + Fumarate | cytosol | 4.3.2.2 | k141_16_32 | -
Adenylosuccinate lyase | (S)-2-[5-Amino-1-(5-phospho-D-ribosyl)imidazole-4-carboxamido]succinate ⇌ 5-Amino-1-(5-Phospho-D-ribosyl)imidazole-4-carboxamide + Fumarate | cytosol | 4.3.2.2 | k141_16_32 | -
Phosphoribosylaminoimidazolecarboxamide formyltransferase | 10-Formyltetrahydrofolate + 5-Amino-1-(5-Phospho-D-ribosyl)imidazole-4-carboxamide ⇌ 5-Formamido-1-(5-phospho-D-ribosyl)imidazole-4-carboxamide + 5,6,7,8-Tetrahydrofolate | cytosol | 2.1.2.3 | k141_30_40 or k141_31_190 | -
IMP cyclohydrolase | H2O + IMP ⇌ 5-Formamido-1-(5-phospho-D-ribosyl)imidazole-4-carboxamide | cytosol | 2.1.2.3, 3.5.4.10 | k141_30_40 or k141_31_190 | -
Phosphoribosylglycinamide formyltransferase | 10-Formyltetrahydrofolate + N1-(5-Phospho-D-ribosyl)glycinamide ⇌ N2-Formyl-N1-(5-phospho-D-ribosyl)glycinamide + H+ + 5,6,7,8-Tetrahydrofolate | cytosol | 2.1.2.2 | k141_44_64 or k141_51_181 or k141_88_286 or k141_88_381 | -
Phosphoribosylformylglycinamidine synthase | ATP + N2-Formyl-N1-(5-phospho-D-ribosyl)glycinamide + L-Glutamine + H2O → ADP + 2-(Formamido)-N1-(5-phospho-D-ribosyl)acetamidine + L-Glutamate + 2 H+ + Phosphate | cytosol | 6.3.5.3 | k141_46_17 | -
Phosphoribosylaminoimidazole synthase | ATP + 2-(Formamido)-N1-(5-phospho-D-ribosyl)acetamidine → ADP + 5-amino-1-(5-phospho-D-ribosyl)imidazole + H+ + Phosphate | cytosol | 6.3.3.1 | k141_88_286 | -
Phosphoribosylaminoimidazole carboxylase | 5-amino-1-(5-phospho-D-ribosyl)imidazole + ATP + Bicarbonate → 5-phosphoribosyl-5-carboxyaminoimidazole + ADP + H+ + Phosphate | cytosol | 6.3.4.18 | k141_34_2 or k141_51_181 | -
Phosphoribosylaminoimidazole carboxylase (mutase rxn) | 5-amino-1-(5-phospho-D-ribosyl)imidazole-4-carboxylate ⇌ 5-phosphoribosyl-5-carboxyaminoimidazole | cytosol | 5.4.99.18 | k141_34_2 | -
Fumarate dependent DHORD | (S)-Dihydroorotate + Fumarate → Orotate + Succinate | cytosol | 1.3.98.1 | k141_51_356 or k141_57_13 | -
Orotate phosphoribosyltransferase | Orotidine 5'-phosphate + Diphosphate ⇌ Orotate + 5-Phospho-alpha-D-ribose 1-diphosphate | cytosol | 2.4.2.10 | k141_31_114 | -
Glutamine phosphoribosyldiphosphate amidotransferase | L-Glutamine + H2O + 5-Phospho-alpha-D-ribose 1-diphosphate → L-Glutamate + Diphosphate + 5-Phospho-beta-D-ribosylamine | cytosol | 2.4.2.14 | k141_30_73 or k141_42_125 | -
Phosphoribosylglycinamide synthase | ATP + Glycine + 5-Phospho-beta-D-ribosylamine ⇌ ADP + N1-(5-Phospho-D-ribosyl)glycinamide + H+ + Phosphate | cytosol | 6.3.4.13 | k141_88_286 | -
GAR transformylase-T | ATP + Formate + N1-(5-Phospho-D-ribosyl)glycinamide → ADP + N2-Formyl-N1-(5-phospho-D-ribosyl)glycinamide + H+ + Phosphate | cytosol | 2.1.2.- | k141_51_181 or k141_88_381 | -
Aspartate carbamoyltransferase | L-Aspartate + Carbamoyl phosphate → N-Carbamoyl-L-aspartate + H+ + Phosphate | cytosol | 2.1.3.2 | k141_30_75 or k141_51_208 or (k141_51_208 and k141_54_21) | -
Dihydroorotase | (S)-Dihydroorotate + H2O ⇌ N-Carbamoyl-L-aspartate + H+ | cytosol | 3.5.2.3 | k141_30_75 or k141_54_21 | -
CTP synthase (glutamine) | ATP + L-Glutamine + H2O + UTP → ADP + CTP + L-Glutamate + 2 H+ + Phosphate | cytosol | 6.3.4.2 | k141_53_10 | -
Dihydoorotic acid dehydrogenase (quinone8) | (S)-Dihydroorotate + Ubiquinone-8 → Orotate + Ubiquinol-8 | cytosol | - | k141_51_355 or (k141_51_355 and k141_51_356) | -
Dihydroorotic acid (menaquinone-8) | (S)-Dihydroorotate + Menaquinone 8 → Menaquinol 8 + Orotate | cytosol | - | k141_51_355 and k141_51_356 | -
Dihydoorotic acid dehydrogenase  irreversible | (S)-Dihydroorotate + O2 → Hydrogen peroxide + Orotate | cytosol | 1.3.99.11 | k141_51_356 or (k141_51_355 and k141_51_356) | -
IMP dehydrogenase | H2O + IMP + NAD+ → H+ + NADH + Xanthosine 5'-phosphate | cytosol | 1.1.1.205 | k141_16_15 | -
GMP synthase | ATP + Ammonium + Xanthosine 5'-phosphate → AMP + GMP + 2 H+ + Diphosphate | cytosol | 6.3.5.2 | k141_59_24 or k141_65_9 | -
Guanylate kinase  GMPdATP | DATP + GMP ⇌ DADP + GDP | cytosol | 2.7.4.8 | k141_68_18 | -
GMP synthase | ATP + L-Glutamine + H2O + Xanthosine 5'-phosphate → AMP + L-Glutamate + GMP + 2 H+ + Diphosphate | cytosol | 6.3.5.2 | k141_59_24 or k141_65_9 | -
Orotidine-5'-phosphate decarboxylase | H+ + Orotidine 5'-phosphate → CO2 + UMP | cytosol | 4.1.1.23 | k141_7_90 | -
Phosphoribosylaminoimidazolesuccinocarboxamide synthase | 5-amino-1-(5-phospho-D-ribosyl)imidazole-4-carboxylate + L-Aspartate + ATP → (S)-2-[5-Amino-1-(5-phospho-D-ribosyl)imidazole-4-carboxamido]succinate + ADP + H+ + Phosphate | cytosol | 6.3.2.6 | k141_7_98 | -
YUMP synthetase | Alpha-D-Ribose 5-phosphate + Uracil ⇌ H2O + Pseudouridine 5 phosphate | cytosol | - | k141_88_248 or (k141_16_33 and k141_31_94) | -

Subsystem: Purine and Pyrimidine Biosynthesis